filtered-Reactions.tbl (DriesClose/Validation-PaRMMoSaHN): methylerythritol phosphate pathway II
Organism: an organism or community that the file does not name
11 reactions and 6 genes.

- CTP + 2-C-methyl-D-erythritol4-phosphate <-> PPi + 4--cytidine5-diphospho-2-C-methyl-D-erythritol in the cytosol. CTP: 2-C-Methyl-D-erythritol 4-phosphate cytidylyltransferase (EC 2.7.7.60), encoded by KMAKEL_02160. KEGG R05633; MetaNetX MNXR96807.
- ATP + 4--cytidine5-diphospho-2-C-methyl-D-erythritol -> H+ + ADP + 2-phospho-4--cytidine5-diphospho-2-C-methyl-D-erythritol in the cytosol. ATP:4-(Cytidine 5'-diphospho)-2-C-methyl-D-erythritol 2-phosphotransferase (EC 2.7.1.148), encoded by KMAKEL_07355. KEGG R05634; MetaNetX MNXR96558.
- 2-phospho-4--cytidine5-diphospho-2-C-methyl-D-erythritol -> CMP + 2-C-methyl-D-erythritol2-4-cyclodiphosphate in the cytosol. 2-Phospho-4-(cytidine 5'-diphospho)-2-C-methyl-D-erythritol CMP-lyase (cyclizing) (EC 4.6.1.12), encoded by KMAKEL_02160. KEGG R05637; MetaNetX MNXR101424.
- 2-C-methyl-D-erythritol2-4-cyclodiphosphate + Protein dithiol -> H2O + 1-Hydroxy-2-methyl-2-butenyl 4-diphosphate + Protein disulfide in the cytosol. (E)-4-hydroxy-3-methylbut-2-en-1-yl-diphosphate:protein-disulfide (EC 1.17.7.1, 1.17.4.3), encoded by KMAKEL_03060.
- H+ + NADPH + 1-Hydroxy-2-methyl-2-butenyl 4-diphosphate -> H2O + NADP + Isopentenyldiphosphate in the cytosol. isopentenyl-diphosphate:NAD(P)+ oxidoreductase (EC 1.17.7.4, 1.17.1.2), encoded by KMAKEL_21510.
- H+ + NADPH + 1-Hydroxy-2-methyl-2-butenyl 4-diphosphate -> H2O + NADP + DMAPP in the cytosol. dimethyallyl diphosphate:NADP+ oxidoreductase (EC 1.17.7.4, 1.17.1.2), encoded by KMAKEL_21510.
- H2O + NAD + DMAPP -> H+ + NADH + 1-Hydroxy-2-methyl-2-butenyl 4-diphosphate in the cytosol. 1-hydroxy-2-methyl-2-(E)-butenyl 4-diphosphate reductase (dmpp) (EC 1.17.7.4, 1.17.1.2), encoded by KMAKEL_21510.
- H+ + NADH + 1-Hydroxy-2-methyl-2-butenyl 4-diphosphate -> H2O + NAD + Isopentenyldiphosphate in the cytosol. isopentenyl-diphosphate:NAD+ oxidoreductase (EC 1.17.7.4, 1.17.1.2), encoded by KMAKEL_21510.
- 2 H+ + 2-C-methyl-D-erythritol2-4-cyclodiphosphate + 2 Reducedferredoxin -> H2O + 1-Hydroxy-2-methyl-2-butenyl 4-diphosphate + 2 Oxidizedferredoxin in the cytosol. (E)-4-hydroxy-3-methylbut-2-enyl-diphosphate synthase (EC 1.17.7.3), encoded by KMAKEL_03060.
- Pyruvate + H+ + Glyceraldehyde3-phosphate -> CO2 + 1-deoxy-D-xylulose5-phosphate in the cytosol. 1-Deoxy-D-xylulose-5-phosphate pyruvate-lyase (carboxylating) (EC 2.2.1.7, 4.1.3.37), encoded by KMAKEL_15595. KEGG R05636; MetaNetX MNXR97831.
- NADP + 2-C-methyl-D-erythritol4-phosphate <-> H+ + NADPH + 1-deoxy-D-xylulose5-phosphate in the cytosol. 1-Deoxy-D-xylulose-5-phosphate isomeroreductase (EC 1.1.1.267), encoded by KMAKEL_01720. KEGG R05688; MetaNetX MNXR97830.